beta-Lactam resistance - Xanthomonas sp. ISO98C4
KEGG pathway xan01501
Organism: Xanthomonas sp. ISO98C4 (Prokaryotes > Bacteria > other Gammaproteobacteria > Xanthomonas)
Projected from a reference pathway through KEGG orthologs, so not all of it need apply to this organism.
Only part of this genome's gene assignments is listed here.
Class: Human Diseases > Drug resistance: antimicrobial

[Interactions and regulation (reference wiring, genes placed by orthology)]
UDPMurNAc(oyl-L-Ala-D-gamma-Glu-L-Lys-D-Ala-D-Ala) inhibits AC801_15810 [ampR].
beta-Lactam antibiotics inhibits AC801_17140 [mrcA] and AC801_17525 [tolC].
beta-Lactam antibiotics activates AC801_16990 [blaR1].

[Genes]
AC801_16990: energy transducer TonB [K02172]
AC801_17140: peptidase [K05366; EC 2.4.99.28, 3.4.16.4]
AC801_17525: membrane protein [K12340]
AC801_15810: LysR family transcriptional regulator [K17850]

[Modules complete in this genome]
beta-Lactam resistance, Bla system (M00627)
